EMBL GEMs Clostridium cadaveris AGR2141: Arginine and proline metabolism
Organism: Clostridium cadaveris AGR2141
20 reactions and 11 genes.
The model file names no subsystems; reactions are grouped by the subsystem or pathway that their identifiers have in BiGG, VMH, KEGG or MetaCyc, so a group may be only a fragment of its pathway.

- L-Arginine + H+ -> Agmatine + CO2 in the cytosol. Arginine decarboxylase (EC 4.1.1.19), encoded by KQH81_RS08965.
- Agmatine + H2O -> Putrescine + Urea in the cytosol. Agmatinase (EC 3.5.3.11), no gene assigned.
- 2-Oxoglutarate + Putrescine -> 4-Aminobutanal + L-Glutamate in the cytosol. Putrescine Transaminase (EC 2.6.1.82), no gene assigned.
- 4-Aminobutanal + H2O + NAD+ -> 4-Aminobutanoate + 2 H+ + NADH in the cytosol. Aminobutyraldehyde dehydrogenase (EC 1.2.1.3), encoded by WP_027637696.1.
- 4-Aminobutanoate + 2-Oxoglutarate -> L-Glutamate + Succinic semialdehyde in the cytosol. 4-aminobutyrate transaminase (EC 2.6.1.19), no gene assigned.
- L-Glutamate + 2-keto-4-methylthiobutyrate -> 2-Oxoglutarate + L-Methionine in the cytosol. 2-keto-4-methylthiobutyrate transamination (EC 2.6.1.5, 2.6.1.57), encoded by KQH81_RS12400.
- H2O + NAD+ + Succinic semialdehyde -> 2 H+ + NADH + Succinate in the cytosol. Succinate-semialdehyde dehydrogenase (NAD) (EC 1.2.1.24), encoded by WP_027638430.1.
- H2O + NADP+ + Succinic semialdehyde -> 2 H+ + NADPH + Succinate in the cytosol. Succinate-semialdehyde dehydrogenase (NADP) (EC 1.2.1.79), encoded by WP_027638430.1.
- 2 ATP + L-Glutamine + H2O + Bicarbonate -> 2 ADP + Carbamoyl phosphate + L-Glutamate + 2 H+ + Phosphate in the cytosol. Carbamoyl-phosphate synthase (glutamine-hydrolysing) (EC 6.3.5.5), encoded by KQH81_RS16495 and carB.
- Carbamoyl phosphate + Ornithine <-> L-Citrulline + H+ + Phosphate in the cytosol. Ornithine carbamoyltransferase (EC 2.1.3.3), encoded by WP_027638980.1.
- L-Glutamate 5-semialdehyde -> 1-Pyrroline-5-carboxylate + H+ + H2O in the cytosol. L-glutamate 5-semialdehyde dehydratase (spontaneous), spontaneous (no gene).
- 1-Pyrroline-5-carboxylate + 2 H+ + NADPH -> NADP+ + L-Proline in the cytosol. Pyrroline-5-carboxylate reductase (EC 1.5.1.2), encoded by WP_027637613.1.
- FAD + L-Proline -> 1-Pyrroline-5-carboxylate + FADH2 + H+ in the cytosol. Proline dehydrogenase (EC 1.5.99.8), no gene assigned.
- 1-Pyrroline-5-carboxylate + 2 H+ + NADH -> NAD+ + L-Proline in the cytosol. Pyrroline-5-carboxylate reductase(nadh) (EC 1.5.99.8), encoded by WP_027637613.1.
- 5-Methylthio-D-ribose + ATP -> ADP + H+ + 5-Methylthio-5-deoxy-D-ribose 1-phosphate in the cytosol. 5-methylthioribose kinase (EC 2.7.1.100), encoded by WP_027639314.1.
- 5-Methylthio-5-deoxy-D-ribose 1-phosphate <-> 5-Methylthio-5-deoxy-D-ribulose 1-phosphate in the cytosol. 5-methylthioribose-1-phosphate isomerase (EC 5.3.1.23), encoded by WP_027639313.1.
- 5-Methylthio-5-deoxy-D-ribulose 1-phosphate -> H2O + 2,3-diketo-5-methylthio-1-phosphopentane in the cytosol. 5-Methylthio-5-deoxy-D-ribulose 1-phosphate dehydratase (EC 4.2.1.109), no gene assigned.
- 3 H2O + 2 NAD+ + 2,3-diketo-5-methylthio-1-phosphopentane -> Formate + 4 H+ + 2 NADH + Phosphate + 2-keto-4-methylthiobutyrate in the cytosol. 2,3-diketo-5-methylthio-1-phosphopentane degradation reaction, no gene assigned.
- Ornithine -> Ammonium + L-Proline in the cytosol. Ornithine cyclodeaminase (EC 4.3.1.12), encoded by KQH81_RS04975.
- H+ + Ornithine -> CO2 + Putrescine in the cytosol. Ornithine Decarboxylase (EC 4.1.1.17), encoded by KQH81_RS08965.